One subsystem of AGORA2 Campylobacter jejuni subsp jejuni 2008 988, a genome-scale metabolic model of Campylobacter jejuni subsp jejuni 2008 988, version 2.01: 20 reactions and 23 genes.

reaction | equation | compartment | EC | gene rule | PMID
succinate dehyrdogenase | Flavin adenine dinucleotide reduced + Ubiquinone-8 ⇌ Flavin adenine dinucleotide oxidized + Ubiquinol-8 | cytosol | 1.3.99.1 | (CJE154_RS08925 or CJE154_RS05570) and (CJE154_RS05575 or CJE154_RS08920) | -
aconitase (half-reaction A, Citrate hydro-lyase) | Citrate ⇌ cis-Aconitate + Water | cytosol | 4.2.1.3 | CJE154_RS02305 | -
aconitase (half-reaction B, Isocitrate hydro-lyase) | cis-Aconitate + Water ⇌ Isocitrate | cytosol | 4.2.1.3 | CJE154_RS02305 | -
Isocitrate Dehydrogenase (NADP) | Isocitrate + Nicotinamide adenine dinucleotide phosphate → 2-Oxoglutarate + Carbon dioxide + Nicotinamide adenine dinucleotide phosphate - reduced | cytosol | 1.1.1.42 | - | -
2-oxoglutarate synthase (rev) | Carbon dioxide + Reduced ferredoxin + Succinyl-CoA ⇌ 2-Oxoglutarate + Coenzyme A + Oxidized ferredoxin + proton | cytosol | 1.2.7.3 | CJE154_RS03485 or CJE154_RS03475 or CJE154_RS03480 or CJE154_RS03490 | -
citrate synthase | Acetyl-CoA + Water + Oxaloacetate → Citrate + Coenzyme A + proton | cytosol | 2.3.3.1, 2.3.3.16, 2.3.3.3 | - | -
Oxaloacetate synthase, reversible | Citrate + Coenzyme A + proton ⇌ Acetyl-CoA + Water + Oxaloacetate | cytosol | 2.3.3.1, 2.3.3.3, 4.1.3.7 | CJE154_RS07270 or (WP_002873263.1 or CJE154_RS01560) | -
Malate Dehydrogenase | L-malate + Nicotinamide adenine dinucleotide ⇌ proton + Nicotinamide adenine dinucleotide - reduced + Oxaloacetate | cytosol | 1.1.1.299, 1.1.1.37 | (WP_002872004.1 or WP_002871652.1 or CJE154_RS03505) or (WP_002872004.1 or WP_002871652.1 or CJE154_RS03505) | -
ITP oxaloacetate carboxy lyase adding ITP phosphoenolpyruvate forming, irreversible | ITP(3-) + Oxaloacetate → Carbon dioxide + IDP(3-) + Phosphoenolpyruvate | cytosol | - | CJE154_RS02240 | -
phosphoenolpyruvate carboxykinase | ATP + Oxaloacetate ⇌ ADP + Carbon dioxide + Phosphoenolpyruvate | cytosol | 4.1.1.49 | CJE154_RS07535 | -
fumarate reductase | Fumarate + Menaquinol 8 → Menaquinone 8 + Succinate | cytosol | 1.3.99.1 | (CJE154_RS08920 or CJE154_RS05575) or unknown genes and WP_002854193.1 and unknown genes or ((CJE154_RS05575 or CJE154_RS08920) and (CJE154_RS08925 or CJE154_RS05570)) | -
Malate dehydrogenase (menaquinone 8 as acceptor) | L-malate + Menaquinone 8 → Menaquinol 8 + Oxaloacetate | cytosol | 1.1.5.4 | CJE154_RS08520 or WP_002868692.1 | -
succinate dehydrogenase | Flavin adenine dinucleotide oxidized + Succinate ⇌ Flavin adenine dinucleotide reduced + Fumarate | cytosol | 1.3.5.2 | (unknown gene and (CJE154_RS08925 or CJE154_RS05570) and (CJE154_RS05575 or CJE154_RS08920)) or WP_002854193.1 | -
fumarate reductase | 2-Demethylmenaquinol 8 + Fumarate → 2-Demethylmenaquinone 8 + Succinate | cytosol | 1.3.99.1 | (CJE154_RS05575 or CJE154_RS08920) or (WP_002854193.1 and unknown genes or ((CJE154_RS08925 or CJE154_RS05570) and (CJE154_RS05575 or CJE154_RS08920)) | -
succinate dehydrogenase (irreversible) | Ubiquinone-8 + Succinate → Fumarate + Ubiquinol-8 | cytosol | 1.3.5.2 | (CJE154_RS08920 or CJE154_RS05575) or unknown genes and WP_002854193.1) or ((CJE154_RS08925 or CJE154_RS05570) and (CJE154_RS08920 or CJE154_RS05575)) | -
fumarate reductase | Fumarate + Ubiquinol-8 → Ubiquinone-8 + Succinate | cytosol | 1.3.99.1 | - | -
succinyl-CoA synthetase (ADP-forming) | ATP + Coenzyme A + Succinate ⇌ ADP + hydrogenphosphate + Succinyl-CoA | cytosol | 6.2.1.5 | CJE154_RS03495 and CJE154_RS03500 | -
Fumarase | Fumarate + Water ⇌ L-malate | cytosol | 4.2.1.2 | CJE154_RS01935 | -
(S)-Malate:FAD oxidoreductase, irreversible | Flavin adenine dinucleotide oxidized + L-malate → Flavin adenine dinucleotide reduced + Oxaloacetate | cytosol | - | WP_002868692.1 or CJE154_RS08520 | -
Malate dehydrogenase (ubiquinone 8 as acceptor) | L-malate + Ubiquinone-8 → Oxaloacetate + Ubiquinol-8 | cytosol | 1.1.5.4 | CJE154_RS08520 or WP_002868692.1 | -

Genes: CJE154_RS02305, CJE154_RS08920, CJE154_RS05575, WP_002854193.1, CJE154_RS08925, CJE154_RS05570, CJE154_RS01935, WP_002868692.1, CJE154_RS08520, WP_002872004.1, WP_002871652.1, CJE154_RS03505, CJE154_RS02240, CJE154_RS07270, WP_002873263.1, CJE154_RS01560, CJE154_RS03485, CJE154_RS03475, CJE154_RS03480, CJE154_RS03490, CJE154_RS07535, CJE154_RS03495, CJE154_RS03500

Subsystem: Citric acid cycle